One subsystem of blankName (saracardoso/Metabolic_Models), a genome-scale metabolic model of Homo sapiens: 21 reactions and 14 genes.

1. MAR03218, EC 1.3.8.7, 1.3.8.8, 1.3.8.9, 1.3.99.-
   (13Z)-docosenoyl-CoA + FAD => FADH2 + trans,cis-2,13-docosadienoyl-CoA  (mitochondria)
   Genes: ACADVL or ACADL or ACADM or ACAD9

2. MAR03219, EC 4.2.1.17
   H2O + trans,cis-2,13-docosadienoyl-CoA => 3(S)-hydroxy-13-cis-docosenoyl-CoA  (mitochondria)
   Genes: HADHA and EHHADH and ECHS1

3. MAR03220, EC 1.1.1.35, 1.1.1.211
   3(S)-hydroxy-13-cis-docosenoyl-CoA + NAD+ => 3-oxo-13cis-docosenoyl-CoA + H+ + NADH  (mitochondria)
   Genes: HSD17B10 and HADHA and HADH

4. MAR03221, EC 2.3.1.16, 1.1.1.211
   3-oxo-13cis-docosenoyl-CoA + CoA => (11Z)-eicosenoyl-CoA + acetyl-CoA  (mitochondria)
   Genes: HADHA and HADHB and ACAA2

5. MAR03222, EC 1.3.8.7, 1.3.8.8, 1.3.8.9, 1.3.99.-
   (11Z)-eicosenoyl-CoA + FAD => FADH2 + trans,cis-2,11-eicosadienoyl-CoA  (mitochondria)
   Genes: ACADVL or ACADL or ACADM or ACAD9

6. MAR03223, EC 4.2.1.17
   H2O + trans,cis-2,11-eicosadienoyl-CoA => 3(S)-hydroxy-11-cis-eicosenoyl-CoA  (mitochondria)
   Genes: HADHA and EHHADH and ECHS1

7. MAR03224, EC 1.1.1.35, 1.1.1.211
   3(S)-hydroxy-11-cis-eicosenoyl-CoA + NAD+ => 3-oxo-11-cis-eicosenoyl-CoA + H+ + NADH  (mitochondria)
   Genes: HSD17B10 and HADHA and HADH

8. MAR03225, EC 2.3.1.16, 1.1.1.211
   3-oxo-11-cis-eicosenoyl-CoA + CoA => acetyl-CoA + oleoyl-CoA  (mitochondria)
   Genes: HADHA and HADHB and ACAA2

9. MAR03226, EC 1.3.8.7, 1.3.8.8, 1.3.8.9, 1.3.99.-
   FAD + oleoyl-CoA => FADH2 + trans,cis-octadeca-2,9-dienoyl-CoA  (mitochondria)
   Genes: ACADVL or ACADL or ACADM or ACAD9

10. MAR03227, EC 4.2.1.17
   H2O + trans,cis-octadeca-2,9-dienoyl-CoA => (S)-3-hydroxyoleyleoyl-CoA  (mitochondria)
   Genes: HADHA and EHHADH and ECHS1

11. MAR03228, EC 1.1.1.35, 1.1.1.211
   (S)-3-hydroxyoleyleoyl-CoA + NAD+ => 3-oxooleoyl-CoA + H+ + NADH  (mitochondria)
   Genes: HSD17B10 and HADHA and HADH

12. MAR03229, EC 2.3.1.16, 1.1.1.211
   3-oxooleoyl-CoA + CoA => 7-hexadecenoyl-CoA + acetyl-CoA  (mitochondria)
   Genes: HADHA and HADHB and ACAA2

13. MAR03230, EC 1.3.8.7, 1.3.8.8, 1.3.8.9, 1.3.99.-
   7-hexadecenoyl-CoA + FAD => FADH2 + trans,cis-hexadeca-2,7-dienoyl-CoA  (mitochondria)
   Genes: ACADVL or ACADL or ACADM or ACAD9
   Evidence: PMID 1047780, 8973539, 11135616

14. MAR03231, EC 4.2.1.17
   H2O + trans,cis-hexadeca-2,7-dienoyl-CoA => (S)-3-hydroxy-7-hexadecenoyl-CoA  (mitochondria)
   Genes: HADHA and EHHADH and ECHS1
   Evidence: PMID 9920399, 10407780, 9568246, 7923814

15. MAR03232, EC 1.1.1.35, 1.1.1.211
   (S)-3-hydroxy-7-hexadecenoyl-CoA + NAD+ => 3-oxo-7-hexadecenoyl-CoA + H+ + NADH  (mitochondria)
   Genes: HSD17B10 and HADHA and HADH
   Evidence: PMID 7923814, 8319713, 11427448, 9920399

16. MAR03233, EC 2.3.1.16, 1.1.1.211
   3-oxo-7-hexadecenoyl-CoA + CoA => 5-tetradecenoyl-CoA + acetyl-CoA  (mitochondria)
   Genes: HADHA and HADHB and ACAA2
   Evidence: PMID 7923814, 9920399, 9568246

17. MAR03234, EC 1.3.8.7, 1.3.8.8, 1.3.8.9, 1.3.99.-
   5-tetradecenoyl-CoA + FAD => FADH2 + trans,cis-myristo-2,5-dienoyl-CoA  (mitochondria)
   Genes: ACADVL or ACADL or ACADM or ACAD9
   Evidence: PMID 1047780, 8973539, 11135616

18. MAR03235, EC 4.2.1.17
   H2O + trans,cis-myristo-2,5-dienoyl-CoA => cis-(3S)-hydroxytetradec-5-enoyl-CoA  (mitochondria)
   Genes: HADHA and EHHADH and ECHS1
   Evidence: PMID 9568246, 7923814, 9920399, 10407780

19. MAR03236, EC 1.1.1.35, 1.1.1.211
   cis-(3S)-hydroxytetradec-5-enoyl-CoA + NAD+ => 3-oxomyrist-5-enoyl-CoA + H+ + NADH  (mitochondria)
   Genes: HSD17B10 and HADHA and HADH
   Evidence: PMID 8319713, 11427448, 9920399, 7923814

20. MAR03237, EC 2.3.1.16, 1.1.1.211
   3-oxomyrist-5-enoyl-CoA + CoA => (3Z)-dodecenoyl-CoA + acetyl-CoA  (mitochondria)
   Genes: HADHA and HADHB and ACAA2
   Evidence: PMID 9920399, 9568246, 7923814

21. MAR03239, EC 5.3.3.8, 5.3.3.-
   (2E)-dodecenoyl-CoA <=> (3Z)-dodecenoyl-CoA  (mitochondria)
   Genes: ECH1 or ECI1 or ECI2
   Evidence: PMID 8486162

Subsystem: Beta oxidation of unsaturated fatty acids (n-9) (mitochondrial)